A KEGG organism pathway
Organism: Lentilactobacillus buchneri subsp. silagei CD034 (Prokaryotes > Bacteria > Bacilli > Lentilactobacillus)
The steps and any description are KEGG's general ones. This genome's genes are matched to them by orthology.

[Reaction sequence 1]
(1) GTP => 2,5-Diamino-6-(5-phospho-D-ribosylamino)pyrimidin-4(3H)-one. GTP + 4 H2O <=> Formate + 2,5-Diamino-6-(5-phospho-D-ribosylamino)pyrimidin-4(3H)-one + 2 Orthophosphate (R00425, EC 3.5.4.25). Catalysed by 3,4-dihydroxy 2-butanone 4-phosphate synthase / GTP cyclohydrolase II: ribA (LBUCD034_2188).
(2) 2,5-Diamino-6-(5-phospho-D-ribosylamino)pyrimidin-4(3H)-one => 5-Amino-6-(5'-phosphoribosylamino)uracil. 2,5-Diamino-6-(5-phospho-D-ribosylamino)pyrimidin-4(3H)-one + H2O <=> 5-Amino-6-(5'-phosphoribosylamino)uracil + Ammonia (R03459, EC 3.5.4.26). Catalysed by diaminohydroxyphosphoribosylaminopyrimidine deaminase / 5-amino-6-(5-phosphoribosylamino)uracil reductase: ribC (LBUCD034_2190).
(3) 5-Amino-6-(5'-phosphoribosylamino)uracil => 5-Amino-6-(5'-phospho-D-ribitylamino)uracil. 5-Amino-6-(5'-phospho-D-ribitylamino)uracil + NADP+ <=> 5-Amino-6-(5'-phosphoribosylamino)uracil + NADPH + H+ (R03458, EC 1.1.1.193). Catalysed by diaminohydroxyphosphoribosylaminopyrimidine deaminase / 5-amino-6-(5-phosphoribosylamino)uracil reductase: ribC.
(4) 5-Amino-6-(5'-phospho-D-ribitylamino)uracil => 5-Amino-6-(1-D-ribitylamino)uracil. 5-Amino-6-(5'-phospho-D-ribitylamino)uracil + H2O <=> 5-Amino-6-(1-D-ribitylamino)uracil + Orthophosphate (R07280, EC 3.1.3.104). Catalysed by 5-amino-6-(5-phospho-D-ribitylamino)uracil phosphatase: LBUCD034_1198.
(5) New starting compound: D-Ribulose 5-phosphate => L-3,4-Dihydroxybutan-2-one 4-phosphate. D-Ribulose 5-phosphate <=> L-3,4-Dihydroxybutan-2-one 4-phosphate + Formate (R07281, EC 4.1.99.12). Catalysed by 3,4-dihydroxy 2-butanone 4-phosphate synthase / GTP cyclohydrolase II: ribA.
(6) 5-Amino-6-(1-D-ribitylamino)uracil + L-3,4-Dihydroxybutan-2-one 4-phosphate => 6,7-Dimethyl-8-(D-ribityl)lumazine. 5-Amino-6-(1-D-ribitylamino)uracil + L-3,4-Dihydroxybutan-2-one 4-phosphate <=> 6,7-Dimethyl-8-(D-ribityl)lumazine + 2 H2O + Orthophosphate (R04457, EC 2.5.1.78). Catalysed by 6,7-dimethyl-8-ribityllumazine synthase: ribB2 (LBUCD034_2187).
(7) 6,7-Dimethyl-8-(D-ribityl)lumazine => Riboflavin. 2 6,7-Dimethyl-8-(D-ribityl)lumazine <=> Riboflavin + 5-Amino-6-(1-D-ribitylamino)uracil (R00066, EC 2.5.1.9). Catalysed by riboflavin synthase: ribB1 (LBUCD034_2189).
(8) Riboflavin => FMN. ATP + Riboflavin <=> ADP + FMN (R00549, EC 2.7.1.26). Catalysed by riboflavin kinase / FMN adenylyltransferase: ribf1 (LBUCD034_1123), ribf3 (LBUCD034_2006).
(9) FMN => FAD. ATP + FMN <=> Diphosphate + FAD (R00161, EC 2.7.7.2). Catalysed by riboflavin kinase / FMN adenylyltransferase: ribf1, ribf3.

[Reaction sequence 2 (genes listed for only part of it)]
(1) GTP => Formamidopyrimidine nucleoside triphosphate. GTP + H2O <=> Formamidopyrimidine nucleoside triphosphate (R00428, EC 3.5.4.16). Catalysed by GTP cyclohydrolase IA: folE (LBUCD034_1228).
(2) Formamidopyrimidine nucleoside triphosphate => 2,5-Diaminopyrimidine nucleoside triphosphate. Formamidopyrimidine nucleoside triphosphate + H2O <=> 2,5-Diaminopyrimidine nucleoside triphosphate + Formate (R05046, EC 3.5.4.16). Catalysed by GTP cyclohydrolase IA: folE.
(3) 2,5-Diaminopyrimidine nucleoside triphosphate <=> 2,5-Diamino-6-(5'-triphosphoryl-3',4'-trihydroxy-2'-oxopentyl)-amino-4-oxopyrimidine (R05048, EC 3.5.4.16). Catalysed by GTP cyclohydrolase IA: folE.
(4) 2,5-Diamino-6-(5'-triphosphoryl-3',4'-trihydroxy-2'-oxopentyl)-amino-4-oxopyrimidine => 7,8-Dihydroneopterin 3'-triphosphate. 7,8-Dihydroneopterin 3'-triphosphate + H2O <=> 2,5-Diamino-6-(5'-triphosphoryl-3',4'-trihydroxy-2'-oxopentyl)-amino-4-oxopyrimidine (R04639, EC 3.5.4.16). Catalysed by GTP cyclohydrolase IA: folE.
(5) 7,8-Dihydroneopterin 3'-triphosphate => Dihydroneopterin phosphate. 7,8-Dihydroneopterin 3'-triphosphate + H2O <=> Dihydroneopterin phosphate + Diphosphate (R04638, EC 3.6.1.67). Catalysed by dihydroneopterin triphosphate pyrophosphohydrolase: LBUCD034_1231.
(6) Dihydroneopterin phosphate => 7,8-Dihydroneopterin. Reaction R04621. No gene is listed for this step.
(7) 7,8-Dihydroneopterin => 6-(Hydroxymethyl)-7,8-dihydropterin. 7,8-Dihydroneopterin <=> Glycolaldehyde + 6-(Hydroxymethyl)-7,8-dihydropterin (R03504, EC 4.1.2.25). Catalysed by 7,8-dihydroneopterin aldolase/epimerase/oxygenase: folB (LBUCD034_1227).
(8) 6-(Hydroxymethyl)-7,8-dihydropterin => 6-Hydroxymethyl-7,8-dihydropterin diphosphate. ATP + 6-(Hydroxymethyl)-7,8-dihydropterin <=> AMP + 6-Hydroxymethyl-7,8-dihydropterin diphosphate (R03503, EC 2.7.6.3). Catalysed by 2-amino-4-hydroxy-6-hydroxymethyldihydropteridine diphosphokinase: folE.
(9) From the product of step 7: 6-(Hydroxymethyl)-7,8-dihydropterin => Dihydropteroate. 6-(Hydroxymethyl)-7,8-dihydropterin + 4-Aminobenzoate <=> Dihydropteroate + H2O (R03066, EC 2.5.1.15). Catalysed by dihydropteroate synthase: folP (LBUCD034_1230).
(10) From the product of step 8: 6-Hydroxymethyl-7,8-dihydropterin diphosphate => Dihydropteroate. 6-Hydroxymethyl-7,8-dihydropterin diphosphate + 4-Aminobenzoate <=> Diphosphate + Dihydropteroate (R03067, EC 2.5.1.15). Catalysed by dihydropteroate synthase: folP.
(11) Dihydropteroate => Dihydrofolate. ATP + Dihydropteroate + L-Glutamate <=> ADP + Orthophosphate + Dihydrofolate (R02237, EC 6.3.2.12, 6.3.2.17). Catalysed by dihydrofolate synthase / folylpolyglutamate synthase: folc1 (LBUCD034_1034), folc3 (LBUCD034_1229).
(12) Dihydrofolate <=> Tetrahydrofolate. Tetrahydrofolate + NAD+ <=> Dihydrofolate + NADH + H+ (R00936, EC 1.5.1.3). Catalysed by dihydrofolate reductase: dfrA (LBUCD034_1185). Alternatively: Tetrahydrofolate + NADP+ <=> Dihydrofolate + NADPH + H+ (R00939, EC 1.5.1.3). Catalysed by dihydrofolate reductase: dfrA.

[Reaction sequence 3]
(1) Pantothenate => D-4'-Phosphopantothenate. ATP + Pantothenate <=> ADP + D-4'-Phosphopantothenate (R03018, EC 2.7.1.33). Catalysed by type I pantothenate kinase: coaA (LBUCD034_1896).
(2) D-4'-Phosphopantothenate => (R)-4'-Phosphopantothenoyl-L-cysteine. CTP + D-4'-Phosphopantothenate + L-Cysteine <=> CMP + Diphosphate + (R)-4'-Phosphopantothenoyl-L-cysteine (R04231, EC 6.3.2.5). Catalysed by phosphopantothenoylcysteine decarboxylase / phosphopantothenate---cysteine ligase: dfp (LBUCD034_1271).
(3) (R)-4'-Phosphopantothenoyl-L-cysteine => Pantetheine 4'-phosphate. (R)-4'-Phosphopantothenoyl-L-cysteine <=> Pantetheine 4'-phosphate + CO2 (R03269, EC 4.1.1.36). Catalysed by phosphopantothenoylcysteine decarboxylase / phosphopantothenate---cysteine ligase: dfp.
(4) Pantetheine 4'-phosphate => Dephospho-CoA. ATP + Pantetheine 4'-phosphate <=> Diphosphate + Dephospho-CoA (R03035, EC 2.7.7.3). Catalysed by pantetheine-phosphate adenylyltransferase: coaD (LBUCD034_0791).
(5) Dephospho-CoA => CoA. ATP + Dephospho-CoA <=> ADP + CoA (R00130, EC 2.7.1.24). Catalysed by dephospho-CoA kinase: coaE (LBUCD034_1339).

[Reaction sequence 4]
(1) Tetrahydrofolate => 5,10-Methylenetetrahydrofolate. 5,10-Methylenetetrahydrofolate + Glycine + H2O <=> Tetrahydrofolate + L-Serine (R00945, EC 2.1.2.1). Catalysed by glycine hydroxymethyltransferase: glyA (LBUCD034_0990).
(2) 5,10-Methylenetetrahydrofolate <=> 5,10-Methenyltetrahydrofolate. 5,10-Methylenetetrahydrofolate + NADP+ <=> 5,10-Methenyltetrahydrofolate + NADPH (R01220, EC 1.5.1.5). Catalysed by methylenetetrahydrofolate dehydrogenase (NADP+) / methenyltetrahydrofolate cyclohydrolase: folD (LBUCD034_1281).
(3) 5,10-Methenyltetrahydrofolate <=> 10-Formyltetrahydrofolate. 5,10-Methenyltetrahydrofolate + H2O <=> 10-Formyltetrahydrofolate + H+ (R01655, EC 3.5.4.9). Catalysed by methylenetetrahydrofolate dehydrogenase (NADP+) / methenyltetrahydrofolate cyclohydrolase: folD.
(4) 10-Formyltetrahydrofolate => Tetrahydrofolate. Tetrahydrofolate + Formate + ATP <=> ADP + Orthophosphate + 10-Formyltetrahydrofolate (R00943, EC 6.3.4.3). Catalysed by formate--tetrahydrofolate ligase: fhs (LBUCD034_1217).

[Reaction sequence 5 (genes listed for only part of it)]
(1) Malonyl-[acyl-carrier protein] => Malonyl-[acp] methyl ester. Reaction R09543. No gene is listed for this step.
(2) Malonyl-[acp] methyl ester => 3-Ketoglutaryl-[acp] methyl ester. Malonyl-[acp] methyl ester + Malonyl-[acyl-carrier protein] <=> 3-Ketoglutaryl-[acp] methyl ester + CO2 + Acyl-carrier protein (R10115, EC 2.3.1.179). Catalysed by 3-oxoacyl-[acyl-carrier-protein] synthase II: fabF (LBUCD034_1735).
(3) 3-Ketoglutaryl-[acp] methyl ester => 3-Hydroxyglutaryl-[acp] methyl ester. 3-Ketoglutaryl-[acp] methyl ester + NADPH + H+ <=> 3-Hydroxyglutaryl-[acp] methyl ester + NADP+ (R10116, EC 1.1.1.100). Catalysed by 3-oxoacyl-[acyl-carrier protein] reductase: fabg3 (LBUCD034_1736).
(4) 3-Hydroxyglutaryl-[acp] methyl ester => Enoylglutaryl-[acp] methyl ester. 3-Hydroxyglutaryl-[acp] methyl ester <=> Enoylglutaryl-[acp] methyl ester + H2O (R10117, EC 4.2.1.59). Catalysed by 3-hydroxyacyl-[acyl-carrier-protein] dehydratase: fabZ1 (LBUCD034_1733), fabZ2 (LBUCD034_1741).
(5) Enoylglutaryl-[acp] methyl ester => Glutaryl-[acp] methyl ester. Enoylglutaryl-[acp] methyl ester + NADPH + H+ <=> Glutaryl-[acp] methyl ester + NADP+ (R10118, EC 1.3.1.10). Catalysed by enoyl-[acyl-carrier protein] reductase I: fabI (LBUCD034_1729).
(6) Glutaryl-[acp] methyl ester => 3-Ketopimeloyl-[acp] methyl ester. Glutaryl-[acp] methyl ester + Malonyl-[acyl-carrier protein] <=> 3-Ketopimeloyl-[acp] methyl ester + CO2 + Acyl-carrier protein (R10119, EC 2.3.1.179). Catalysed by 3-oxoacyl-[acyl-carrier-protein] synthase II: fabF.
(7) 3-Ketopimeloyl-[acp] methyl ester => 3-Hydroxypimeloyl-[acp] methyl ester. 3-Ketopimeloyl-[acp] methyl ester + NADPH + H+ <=> 3-Hydroxypimeloyl-[acp] methyl ester + NADP+ (R10120, EC 1.1.1.100). Catalysed by 3-oxoacyl-[acyl-carrier protein] reductase: fabg3.
(8) 3-Hydroxypimeloyl-[acp] methyl ester => Enoylpimeloyl-[acp] methyl ester. 3-Hydroxypimeloyl-[acp] methyl ester <=> Enoylpimeloyl-[acp] methyl ester + H2O (R10121, EC 4.2.1.59). Catalysed by 3-hydroxyacyl-[acyl-carrier-protein] dehydratase: fabZ1, fabZ2.
(9) Enoylpimeloyl-[acp] methyl ester => Pimeloyl-[acyl-carrier protein] methyl ester. Enoylpimeloyl-[acp] methyl ester + NADPH + H+ <=> Pimeloyl-[acyl-carrier protein] methyl ester + NADP+ (R10122, EC 1.3.1.10). Catalysed by enoyl-[acyl-carrier protein] reductase I: fabI.
(10) Pimeloyl-[acyl-carrier protein] methyl ester => Pimeloyl-[acyl-carrier protein]. Reaction R09725. No gene is listed for this step.

[Reaction sequence 6]
(1) L-Glutamine => Carbamoyl phosphate. 2 ATP + L-Glutamine + HCO3- + H2O <=> 2 ADP + Orthophosphate + L-Glutamate + Carbamoyl phosphate (R00575, EC 6.3.5.5). Catalysed by carbamoyl-phosphate synthase large subunit: carb1 (LBUCD034_0306), carb3 (LBUCD034_1222); carbamoyl-phosphate synthase small subunit: cara1 (LBUCD034_0307), cara3 (LBUCD034_1221).
(2) Carbamoyl phosphate => N-Carbamoyl-L-aspartate. Carbamoyl phosphate + L-Aspartate <=> Orthophosphate + N-Carbamoyl-L-aspartate (R01397, EC 2.1.3.2). Catalysed by aspartate carbamoyltransferase catalytic subunit: pyrB (LBUCD034_0308).
(3) N-Carbamoyl-L-aspartate => (S)-Dihydroorotate. (S)-Dihydroorotate + H2O <=> N-Carbamoyl-L-aspartate (R01993, EC 3.5.2.3). Catalysed by dihydroorotase: pyrC (LBUCD034_0309).
(4) (S)-Dihydroorotate => Orotate. (S)-Dihydroorotate + Fumarate <=> Orotate + Succinate (R01867, EC 1.3.98.1). Catalysed by dihydroorotate dehydrogenase (fumarate): pyrD (LBUCD034_0423).
(5) Orotate + 5-Phospho-alpha-D-ribose 1-diphosphate => Orotidine 5'-phosphate. Orotidine 5'-phosphate + Diphosphate <=> Orotate + 5-Phospho-alpha-D-ribose 1-diphosphate (R01870, EC 2.4.2.10). Catalysed by orotate phosphoribosyltransferase: pyrE (LBUCD034_0422).
(6) Orotidine 5'-phosphate => UMP. Orotidine 5'-phosphate <=> UMP + CO2 (R00965, EC 4.1.1.23). Catalysed by orotidine-5'-phosphate decarboxylase: pyrF (LBUCD034_0421).

[Reaction sequence 7 (genes listed for only part of it)]
(1) Sulfur-carrier protein => Adenylyl-[sulfur-carrier protein]. Sulfur-carrier protein + ATP <=> Adenylyl-[sulfur-carrier protein] + Diphosphate (R07459, EC 2.7.7.73). Catalysed by sulfur carrier protein ThiS adenylyltransferase: thiF (LBUCD034_2274).
(2) Adenylyl-[sulfur-carrier protein] => Thiocarboxy-[sulfur-carrier protein]. [Enzyme]-S-sulfanylcysteine + Adenylyl-[sulfur-carrier protein] + Reduced acceptor <=> AMP + Thiocarboxy-[sulfur-carrier protein] + [Enzyme]-cysteine + Acceptor (R07461, EC 2.8.1.4). Catalysed by tRNA uracil 4-sulfurtransferase: thiI (LBUCD034_1031).
(3) New starting compound: L-Tyrosine => Iminoglycine. Reaction R10246. No gene is listed for this step.
(4) 1-Deoxy-D-xylulose 5-phosphate + Iminoglycine + Thiocarboxy-[sulfur-carrier protein] => 2-[(2R,5Z)-2-Carboxy-4-methylthiazol-5(2H)-ylidene]ethyl phosphate. 1-Deoxy-D-xylulose 5-phosphate + Iminoglycine + Thiocarboxy-[sulfur-carrier protein] <=> 2-[(2R,5Z)-2-Carboxy-4-methylthiazol-5(2H)-ylidene]ethyl phosphate + Sulfur-carrier protein + 2 H2O (R10247, EC 2.8.1.10). Catalysed by thiazole synthase: thiG (LBUCD034_2275).
(5) 2-[(2R,5Z)-2-Carboxy-4-methylthiazol-5(2H)-ylidene]ethyl phosphate => 2-(2-Carboxy-4-methylthiazol-5-yl)ethyl phosphate. Reaction R09977. No gene is listed for this step.
(6) New starting compound: Aminoimidazole ribotide => 4-Amino-2-methyl-5-(phosphooxymethyl)pyrimidine. Reaction R03472. No gene is listed for this step.
(7) 4-Amino-2-methyl-5-(phosphooxymethyl)pyrimidine => 4-Amino-5-hydroxymethyl-2-methylpyrimidine diphosphate. ATP + 4-Amino-2-methyl-5-(phosphooxymethyl)pyrimidine <=> ADP + 4-Amino-5-hydroxymethyl-2-methylpyrimidine diphosphate (R04509, EC 2.7.4.7). Catalysed by hydroxymethylpyrimidine/phosphomethylpyrimidine kinase: thid1 (LBUCD034_0563), thid3 (LBUCD034_2136).
(8) 4-Amino-5-hydroxymethyl-2-methylpyrimidine diphosphate + 2-(2-Carboxy-4-methylthiazol-5-yl)ethyl phosphate => Thiamin monophosphate. 4-Amino-5-hydroxymethyl-2-methylpyrimidine diphosphate + 2-(2-Carboxy-4-methylthiazol-5-yl)ethyl phosphate <=> Thiamin monophosphate + Diphosphate + CO2 (R10712, EC 2.5.1.3). Catalysed by thiamine-phosphate pyrophosphorylase: thie1 (LBUCD034_0564), thie3 (LBUCD034_2272).
(9) Thiamin monophosphate => Thiamin diphosphate. Reaction R00617. No gene is listed for this step.

[Reaction sequence 8 (genes listed for only part of it)]
(1) Chorismate <=> Isochorismate. Reaction R01717. No gene is listed for this step.
(2) Isochorismate => 2-Succinyl-5-enolpyruvyl-6-hydroxy-3-cyclohexene-1-carboxylate. Reaction R08165. No gene is listed for this step.
(3) 2-Succinyl-5-enolpyruvyl-6-hydroxy-3-cyclohexene-1-carboxylate => (1R,6R)-6-Hydroxy-2-succinylcyclohexa-2,4-diene-1-carboxylate. Reaction R08166. No gene is listed for this step.
(4) (1R,6R)-6-Hydroxy-2-succinylcyclohexa-2,4-diene-1-carboxylate => 2-Succinylbenzoate. Reaction R04031. No gene is listed for this step.
(5) 2-Succinylbenzoate => 2-Succinylbenzoyl-CoA. ATP + 2-Succinylbenzoate + CoA <=> AMP + Diphosphate + 2-Succinylbenzoyl-CoA (R04030, EC 6.2.1.26). Catalysed by o-succinylbenzoate---CoA ligase: menE (LBUCD034_0347).
(6) 2-Succinylbenzoyl-CoA => 1,4-Dihydroxy-2-naphthoyl-CoA. 2-Succinylbenzoyl-CoA <=> 1,4-Dihydroxy-2-naphthoyl-CoA + H2O (R07263, EC 4.1.3.36). Catalysed by naphthoate synthase: menB (LBUCD034_0346).
(7) 1,4-Dihydroxy-2-naphthoyl-CoA => 1,4-Dihydroxy-2-naphthoate. 1,4-Dihydroxy-2-naphthoyl-CoA + H2O <=> 1,4-Dihydroxy-2-naphthoate + CoA (R07262, EC 3.1.2.28). Catalysed by 1,4-dihydroxy-2-naphthoyl-CoA hydrolase: LBUCD034_0345.
(8) 1,4-Dihydroxy-2-naphthoate + all-trans-Polyprenyl diphosphate => Demethylmenaquinol. all-trans-Polyprenyl diphosphate + 1,4-Dihydroxy-2-naphthoate <=> Demethylmenaquinol + Diphosphate + CO2 (R10757, EC 2.5.1.74). Catalysed by 1,4-dihydroxy-2-naphthoate polyprenyltransferase: menA (LBUCD034_0323).
(9) Demethylmenaquinol => Menaquinol. Demethylmenaquinol + S-Adenosyl-L-methionine <=> Menaquinol + S-Adenosyl-L-homocysteine (R09736, EC 2.1.1.163). Catalysed by demethylmenaquinone methyltransferase / 2-methoxy-6-polyprenyl-1,4-benzoquinol methylase: ubiE (LBUCD034_0324).

[Reaction sequence 9 (genes listed for only part of it)]
(1) IMP => N6-(1,2-Dicarboxyethyl)-AMP. GTP + IMP + L-Aspartate <=> GDP + Orthophosphate + N6-(1,2-Dicarboxyethyl)-AMP (R01135, EC 6.3.4.4). Catalysed by adenylosuccinate synthase: purA (LBUCD034_0546).
(2) N6-(1,2-Dicarboxyethyl)-AMP => AMP. N6-(1,2-Dicarboxyethyl)-AMP <=> Fumarate + AMP (R01083, EC 4.3.2.2). Catalysed by adenylosuccinate lyase: purb3 (LBUCD034_0547).
(3) AMP => ADP. ATP + AMP <=> 2 ADP (R00127, EC 2.7.4.3). Catalysed by adenylate kinase: adk (LBUCD034_1778).
(4) ADP => ATP. Reaction R00331. No gene is listed for this step.

[Reaction sequence 10 (genes listed for only part of it)]
(1) UMP <=> UDP. ATP + UMP <=> ADP + UDP (R00158, EC 2.7.4.22). Catalysed by uridylate kinase: pyrH (LBUCD034_1108).
(2) UDP <=> UTP. Reaction R00156. No gene is listed for this step.
(3) UTP => CTP. ATP + UTP + Ammonia <=> ADP + Orthophosphate + CTP (R00571, EC 6.3.4.2). Catalysed by CTP synthase: pyrG (LBUCD034_1645). Alternatively: ATP + UTP + L-Glutamine + H2O <=> ADP + Orthophosphate + CTP + L-Glutamate (R00573, EC 6.3.4.2). Catalysed by CTP synthase: pyrG.
(4) CTP <=> CDP. Reaction R00570. No gene is listed for this step.

[Further reactions]
* L-Glutamate => L-Glutamyl-tRNA(Glu). tRNA(Glu) + L-Glutamate + ATP <=> L-Glutamyl-tRNA(Glu) + Diphosphate + AMP (R05578, EC 6.1.1.24). Catalysed by nondiscriminating glutamyl-tRNA synthetase: gltX (LBUCD034_1528).
* Protoporphyrin => Heme. Protoporphyrin + Fe2+ <=> Heme + 2 H+ (R00310, EC 4.98.1.1). Catalysed by protoporphyrin/coproporphyrin ferrochelatase: hemH (LBUCD034_0179).
* 2-Methoxy-6-all-trans-polyprenyl-1,4-benzoquinol => 5-Methoxy-2-methyl-3-(all-trans-polyprenyl)benzene-1,4-diol. S-Adenosyl-L-methionine + 2-Methoxy-6-all-trans-polyprenyl-1,4-benzoquinol <=> S-Adenosyl-L-homocysteine + 5-Methoxy-2-methyl-3-(all-trans-polyprenyl)benzene-1,4-diol (R09737, EC 2.1.1.201). Catalysed by demethylmenaquinone methyltransferase / 2-methoxy-6-polyprenyl-1,4-benzoquinol methylase: ubiE.
* Cob(II)yrinate a,c diamide => Adenosyl cobyrinate a,c diamide. 2 ATP + 2 Cob(II)yrinate a,c diamide + [Reduced NADPH---hemoprotein reductase] <=> 2 Triphosphate + 2 Adenosyl cobyrinate a,c diamide + [Oxidized NADPH---hemoprotein reductase] (R12184, EC 2.5.1.17). Catalysed by cob(I)alamin adenosyltransferase: LBUCD034_2365.
* Coproporphyrin III => Fe-coproporphyrin III. Fe-coproporphyrin III + 2 H+ <=> Coproporphyrin III + Fe2+ (R11329, EC 4.99.1.9). Catalysed by protoporphyrin/coproporphyrin ferrochelatase: hemH.
* Nicotinate D-ribonucleotide => Deamino-NAD+. ATP + Nicotinate D-ribonucleotide <=> Diphosphate + Deamino-NAD+ (R03005, EC 2.7.7.18). Catalysed by nicotinate-nucleotide adenylyltransferase: nadD (LBUCD034_1327).
* Deamino-NAD+ => NAD+. ATP + Deamino-NAD+ + Ammonia <=> AMP + Diphosphate + NAD+ (R00189, EC 6.3.1.5). Catalysed by NAD+ synthase: nadE (LBUCD034_1549).
* D-Glucose 1-phosphate => UDP-glucose. UTP + D-Glucose 1-phosphate <=> Diphosphate + UDP-glucose (R00289, EC 2.7.7.9). Catalysed by UTP--glucose-1-phosphate uridylyltransferase: galU (LBUCD034_1461), galU (LBUCD034_p0019).
* beta-D-Glucuronoside => D-Glucuronate. H2O + beta-D-Glucuronoside <=> D-Glucuronate + Alcohol (R01478, EC 3.2.1.31). Catalysed by beta-glucuronidase: uida1 (LBUCD034_0248), uida3 (LBUCD034_1934).
* 2-Oxo-3-hydroxy-4-phosphobutanoate <=> O-Phospho-4-hydroxy-L-threonine. O-Phospho-4-hydroxy-L-threonine + 2-Oxoglutarate <=> 2-Oxo-3-hydroxy-4-phosphobutanoate + L-Glutamate (R05085, EC 2.6.1.52). Catalysed by phosphoserine aminotransferase: serC (LBUCD034_0314).
* 2-Dehydropantoate => (R)-Pantoate. (R)-Pantoate + NADP+ <=> 2-Dehydropantoate + NADPH + H+ (R02472, EC 1.1.1.169). Catalysed by 2-dehydropantoate 2-reductase: apbA (LBUCD034_0225), panE (LBUCD034_2153), panE1 (LBUCD034_2398).
* Thiamine => Thiamin diphosphate. ATP + Thiamine <=> AMP + Thiamin diphosphate (R00619, EC 2.7.6.2). Catalysed by thiamine pyrophosphokinase: thiN (LBUCD034_1263).
* L-Valine <=> 3-Methyl-2-oxobutanoic acid. L-Valine + 2-Oxoglutarate <=> 3-Methyl-2-oxobutanoic acid + L-Glutamate (R01214, EC 2.6.1.42). Catalysed by branched-chain amino acid aminotransferase: ilvE1 (LBUCD034_0753), ilvE2 (LBUCD034_0754).
* Dihydrolipoylprotein => Enzyme N6-(dihydrolipoyl)lysine. Dihydrolipoylprotein + Lipoyl-carrier protein E2 <=> Glycine cleavage system H + Enzyme N6-(dihydrolipoyl)lysine (R12432, EC 2.3.1.204). Catalysed by lipoyl-[GcvH]:protein N-lipoyltransferase: LBUCD034_1648.
* L-Glutamate => gamma-L-Glutamyl-L-cysteine. ATP + L-Glutamate + L-Cysteine <=> ADP + Orthophosphate + gamma-L-Glutamyl-L-cysteine (R00894, EC 6.3.2.2). Catalysed by glutamate---cysteine ligase: gshA1 (LBUCD034_0256), gshA2 (LBUCD034_0257), gshA3 (LBUCD034_0263), LBUCD034_0719.
* Phylloquinone => Phylloquinol. Phylloquinone + NADH + H+ <=> Phylloquinol + NAD+ (R03816, EC 1.6.5.2). Catalysed by NAD(P)H dehydrogenase (quinone): LBUCD034_0141, LBUCD034_2025.
* GTP => 7,8-Dihydroneopterin 3'-triphosphate. GTP + H2O <=> 7,8-Dihydroneopterin 3'-triphosphate + Formate (R00424, EC 3.5.4.16). Catalysed by GTP cyclohydrolase IA: folE.
* 4-Methyl-5-(2-phosphooxyethyl)thiazole + 4-Amino-5-hydroxymethyl-2-methylpyrimidine diphosphate => Thiamin monophosphate. 4-Amino-5-hydroxymethyl-2-methylpyrimidine diphosphate + 4-Methyl-5-(2-phosphooxyethyl)thiazole <=> Diphosphate + Thiamin monophosphate (R03223, EC 2.5.1.3). Catalysed by thiamine-phosphate pyrophosphorylase: thie1, thie3.
* Menaquinone => Menaquinol. Menaquinone + H+ + NADH <=> Menaquinol + NAD+ (R02964, EC 1.6.5.2). Catalysed by NAD(P)H dehydrogenase (quinone): LBUCD034_0141, LBUCD034_2025.
* NAD+ => NADP+. ATP + NAD+ <=> ADP + NADP+ (R00104, EC 2.7.1.23). Catalysed by NAD+ kinase: ppnK (LBUCD034_0725).
* Dihydrofolate <=> Folate. Dihydrofolate + NAD+ <=> Folate + NADH + H+ (R02235, EC 1.5.1.3). Catalysed by dihydrofolate reductase: dfrA.
* Folate => Tetrahydrofolate. Tetrahydrofolate + 2 NAD+ <=> Folate + 2 NADH + 2 H+ (R00937, EC 1.5.1.3). Catalysed by dihydrofolate reductase: dfrA.
* Tetrahydrofolate <=> THF-L-glutamate. ATP + Tetrahydrofolate + L-Glutamate <=> ADP + Orthophosphate + THF-L-glutamate (R00942, EC 6.3.2.17). Catalysed by dihydrofolate synthase / folylpolyglutamate synthase: folc1, folc3.
* Folate => Tetrahydrofolate. Tetrahydrofolate + 2 NADP+ <=> Folate + 2 NADPH + 2 H+ (R00940, EC 1.5.1.3). Catalysed by dihydrofolate reductase: dfrA.
* Dihydrofolate <=> Folate. Dihydrofolate + NADP+ <=> Folate + NADPH + H+ (R02236, EC 1.5.1.3). Catalysed by dihydrofolate reductase: dfrA.
* Thiamine => 5-(2-Hydroxyethyl)-4-methylthiazole + 4-Amino-5-hydroxymethyl-2-methylpyrimidine. Thiamine + H2O <=> 4-Amino-5-hydroxymethyl-2-methylpyrimidine + 5-(2-Hydroxyethyl)-4-methylthiazole + H+ (R02133, EC 3.5.99.2). Catalysed by thiaminase (transcriptional activator TenA): tena1 (LBUCD034_0492), LBUCD034_0583, tena3 (LBUCD034_2361).
* 4-Amino-5-hydroxymethyl-2-methylpyrimidine => 4-Amino-2-methyl-5-(phosphooxymethyl)pyrimidine. ATP + 4-Amino-5-hydroxymethyl-2-methylpyrimidine <=> ADP + 4-Amino-2-methyl-5-(phosphooxymethyl)pyrimidine (R03471, EC 2.7.1.49). Catalysed by hydroxymethylpyrimidine/phosphomethylpyrimidine kinase: thid1, thid3.
* 5-(2-Hydroxyethyl)-4-methylthiazole => 4-Methyl-5-(2-phosphooxyethyl)thiazole. ATP + 5-(2-Hydroxyethyl)-4-methylthiazole <=> ADP + 4-Methyl-5-(2-phosphooxyethyl)thiazole (R04448, EC 2.7.1.50). Catalysed by hydroxyethylthiazole kinase: thiM (LBUCD034_0562).
* Enzyme N6-(dihydrolipoyl)lysine <=> Enzyme N6-(lipoyl)lysine. Enzyme N6-(dihydrolipoyl)lysine + NAD+ <=> Enzyme N6-(lipoyl)lysine + NADH + H+ (R07618, EC 1.8.1.4). Catalysed by dihydrolipoyl dehydrogenase: pdhD (LBUCD034_0784).
* Pyridoxal <=> Pyridoxal phosphate. ATP + Pyridoxal <=> ADP + Pyridoxal phosphate (R00174, EC 2.7.1.35). Catalysed by pyridoxine kinase: LBUCD034_2350.
* L-Methionine => S-Adenosyl-L-methionine. Orthophosphate + Diphosphate + S-Adenosyl-L-methionine <=> ATP + L-Methionine + H2O (R00177, EC 2.5.1.6). Catalysed by S-adenosylmethionine synthetase: metK (LBUCD034_1400).
* Nicotinate => Nicotinate D-ribonucleotide. Nicotinate D-ribonucleotide + Diphosphate + ADP + Orthophosphate <=> Nicotinate + 5-Phospho-alpha-D-ribose 1-diphosphate + ATP + H2O + H+ (R01724, EC 6.3.4.21). Catalysed by nicotinate phosphoribosyltransferase: LBUCD034_0615, pncB (LBUCD034_1550).
* Cob(I)alamin => Cobamide coenzyme. ATP + Cob(I)alamin <=> Triphosphate + Cobamide coenzyme (R01492, EC 2.5.1.17). Catalysed by cob(I)alamin adenosyltransferase: LBUCD034_2365.
* Pyridoxine <=> Pyridoxine phosphate. ATP + Pyridoxine <=> ADP + Pyridoxine phosphate (R01909, EC 2.7.1.35). Catalysed by pyridoxine kinase: LBUCD034_2350.
* L-Cysteine => [Enzyme]-S-sulfanylcysteine. [Enzyme]-cysteine + L-Cysteine <=> [Enzyme]-S-sulfanylcysteine + L-Alanine (R07460, EC 2.8.1.7). Catalysed by cysteine desulfurase: iscS (LBUCD034_0751), csd (LBUCD034_1030).
* Octanoic acid => [Lipoyl-carrier protein E2]-N6-octanoyl-L-lysine. ATP + Octanoic acid + Lipoyl-carrier protein E2 <=> [Lipoyl-carrier protein E2]-N6-octanoyl-L-lysine + AMP + Diphosphate (R12429, EC 6.3.1.20). Catalysed by lipoate---protein ligase: lpla1 (LBUCD034_0333), LBUCD034_0460, LBUCD034_0462, lpla3 (LBUCD034_1947), LBUCD034_2163, LBUCD034_2228.
* 7,8-Dihydrobiopterin => Tetrahydrobiopterin. Tetrahydrobiopterin + NADP+ <=> 7,8-Dihydrobiopterin + NADPH + H+ (R11765, EC 1.5.1.3). Catalysed by dihydrofolate reductase: dfrA.
* THF-polyglutamate <=> THF-polyglutamate. ATP + THF-polyglutamate(n) + L-Glutamate <=> ADP + Orthophosphate + THF-polyglutamate(n+1) (R04241, EC 6.3.2.17). Catalysed by dihydrofolate synthase / folylpolyglutamate synthase: folc1, folc3.

Name of this pathway: Biosynthesis of cofactors - Lentilactobacillus buchneri subsp. silagei CD034
KEGG pathway lbn01240
Class: Pathway map

[Modules complete in this genome]
* Riboflavin biosynthesis, plants and bacteria, GTP => riboflavin/FMN/FAD (M00125)
* Tetrahydrofolate biosynthesis, GTP => THF (M00126)
* C1-unit interconversion, prokaryotes (M00140)
* Coenzyme A biosynthesis, pantothenate => CoA (M00120)
